NT5052 (franciscozorrilla/melanie_screen_GEMs): Fatty acid synthesis
Organism: an organism or community that the file does not name
13 reactions and 5 genes.
The model file names no subsystems; reactions are grouped by the subsystem or pathway that their identifiers have in BiGG, VMH, KEGG or MetaCyc, so a group may be only a fragment of its pathway.

1. Fatty acid biosynthesis (n-C10:0) (C100SN)
   Acetoacetyl-ACP + 11 H+ + 3 Malonyl-[acyl-carrier protein] + 8 Nicotinamide adenine dinucleotide phosphate - reduced => 3 Acyl carrier protein + 3 CO2 + Decanoyl-ACP (n-C10:0ACP) + 4 H2O + 8 Nicotinamide adenine dinucleotide phosphate  (cytosol)
   Genes: NZ_JADNLF010000011_1_90 or (NZ_JADNLF010000011_1_90 and NZ_JADNLF010000016_1_9)

2. Fatty acid biosynthesis (n-C12:0) (FASC120ACP)
   Decanoyl-ACP (n-C10:0ACP) + 3 H+ + Malonyl-[acyl-carrier protein] + 2 Nicotinamide adenine dinucleotide phosphate - reduced => Acyl carrier protein + CO2 + Dodecanoyl-ACP (n-C12:0ACP) + H2O + 2 Nicotinamide adenine dinucleotide phosphate  (cytosol)
   Genes: NZ_JADNLF010000011_1_90 or (NZ_JADNLF010000011_1_90 and NZ_JADNLF010000016_1_9)

3. Fatty acid biosynthesis (n-C14:0) (FASC140ACP)
   Dodecanoyl-ACP (n-C12:0ACP) + 3 H+ + Malonyl-[acyl-carrier protein] + 2 Nicotinamide adenine dinucleotide phosphate - reduced => Acyl carrier protein + CO2 + H2O + Myristoyl-ACP (n-C14:0ACP) + 2 Nicotinamide adenine dinucleotide phosphate  (cytosol)
   Genes: NZ_JADNLF010000011_1_90 or (NZ_JADNLF010000011_1_90 and NZ_JADNLF010000016_1_9)

4. Fatty acid biosynthesis (n-C16:0) (FASC160ACP)
   3 H+ + Malonyl-[acyl-carrier protein] + Myristoyl-ACP (n-C14:0ACP) + 2 Nicotinamide adenine dinucleotide phosphate - reduced => Acyl carrier protein + CO2 + H2O + 2 Nicotinamide adenine dinucleotide phosphate + Palmitoyl-ACP (n-C16:0ACP)  (cytosol)
   Genes: NZ_JADNLF010000011_1_90 or (NZ_JADNLF010000011_1_90 and NZ_JADNLF010000016_1_9)

5. Fatty acid biosynthesis (n-C18:0) (FASC180ACP)
   3 H+ + Malonyl-[acyl-carrier protein] + 2 Nicotinamide adenine dinucleotide phosphate - reduced + Palmitoyl-ACP (n-C16:0ACP) => Acyl carrier protein + CO2 + H2O + 2 Nicotinamide adenine dinucleotide phosphate + Octadecanoyl-ACP (n-C18:0ACP)  (cytosol)
   Genes: NZ_JADNLF010000011_1_90 or (NZ_JADNLF010000011_1_90 and NZ_JADNLF010000016_1_9)

6. Fatty acid biosynthesis (n-C18:1) (FASC181ACP)
   2 H+ + Malonyl-[acyl-carrier protein] + Nicotinamide adenine dinucleotide phosphate - reduced + Palmitoyl-ACP (n-C16:0ACP) => Acyl carrier protein + CO2 + H2O + Nicotinamide adenine dinucleotide phosphate + Cis-octadec-11-enoyl-[acyl-carrier protein] (n-C18:1)  (cytosol)
   Genes: NZ_JADNLF010000011_1_90 or (NZ_JADNLF010000011_1_90 and NZ_JADNLF010000016_1_9)

7. KAS HP2 (KAS_HP2)
   2 H+ + Malonyl-[acyl-carrier protein] + Nicotinamide adenine dinucleotide phosphate - reduced + Palmitoyl-ACP (n-C16:0ACP) => (R)-3-Hydroxyoctadecanoyl-[acyl-carrier protein] + Acyl carrier protein + CO2 + Nicotinamide adenine dinucleotide phosphate  (cytosol)
   Genes: NZ_JADNLF010000011_1_90 or (NZ_JADNLF010000011_1_90 and NZ_JADNLF010000016_1_9)

8. Fatty acid biosynthesis (n-C16:1) (FASC161ACP)
   2 H+ + Malonyl-[acyl-carrier protein] + Myristoyl-ACP (n-C14:0ACP) + Nicotinamide adenine dinucleotide phosphate - reduced => Acyl carrier protein + CO2 + H2O + Cis-hexadec-9-enoyl-[acyl-carrier protein] (n-C16:1) + Nicotinamide adenine dinucleotide phosphate  (cytosol)
   Genes: NZ_JADNLF010000011_1_90 or (NZ_JADNLF010000011_1_90 and NZ_JADNLF010000016_1_9)

9. KAS HP (KAS_HP)
   2 H+ + Malonyl-[acyl-carrier protein] + Myristoyl-ACP (n-C14:0ACP) + Nicotinamide adenine dinucleotide phosphate - reduced => R-3-hydroxypalmitoyl-[acyl-carrier protein] + Acyl carrier protein + CO2 + Nicotinamide adenine dinucleotide phosphate  (cytosol)
   Genes: NZ_JADNLF010000011_1_90 or (NZ_JADNLF010000011_1_90 and NZ_JADNLF010000016_1_9)

10. Fatty acid biosynthesis (n-C14:1) (FASC141ACP)
   Dodecanoyl-ACP (n-C12:0ACP) + 2 H+ + Malonyl-[acyl-carrier protein] + Nicotinamide adenine dinucleotide phosphate - reduced => Acyl carrier protein + CO2 + H2O + Nicotinamide adenine dinucleotide phosphate + Cis-tetradec-7-enoyl-[acyl-carrier protein] (n-C14:1)  (cytosol)
   Genes: NZ_JADNLF010000011_1_90 or (NZ_JADNLF010000011_1_90 and NZ_JADNLF010000016_1_9)

11. B-ketoacyl synthetase (octadecanoate) (KAS13), EC 2.3.1.41
   Acetyl-CoA + 23 H+ + 8 Malonyl-CoA + 16 Nicotinamide adenine dinucleotide phosphate - reduced => 8 CO2 + 9 Coenzyme A + 7 H2O + 16 Nicotinamide adenine dinucleotide phosphate + Octadecanoate (n-C18:0)  (cytosol)
   Genes: (NZ_JADNLF010000002_1_3 and NZ_JADNLF010000005_1_185) or (NZ_JADNLF010000003_1_102 and NZ_JADNLF010000005_1_185 and NZ_JADNLF010000016_1_9) or (NZ_JADNLF010000002_1_3 and NZ_JADNLF010000003_1_102 and NZ_JADNLF010000005_1_185 and NZ_JADNLF010000016_1_9)

12. B-ketoacyl synthetase (n-C18:1) (KAS17)
   Acetyl-CoA + 22 H+ + 8 Malonyl-CoA + 15 Nicotinamide adenine dinucleotide phosphate - reduced => 8 CO2 + 9 Coenzyme A + 7 H2O + 15 Nicotinamide adenine dinucleotide phosphate + Octadecenoate (n-C18:1)  (cytosol)
   Genes: (NZ_JADNLF010000002_1_3 and NZ_JADNLF010000005_1_185) or (NZ_JADNLF010000003_1_102 and NZ_JADNLF010000005_1_185 and NZ_JADNLF010000016_1_9) or (NZ_JADNLF010000002_1_3 and NZ_JADNLF010000003_1_102 and NZ_JADNLF010000005_1_185 and NZ_JADNLF010000016_1_9)

13. B-ketoacyl synthetase (n-C16:1) (KAS7)
   Acetyl-CoA + 19 H+ + 7 Malonyl-CoA + 13 Nicotinamide adenine dinucleotide phosphate - reduced => 7 CO2 + 8 Coenzyme A + 6 H2O + Hexadecenoate (n-C16:1) + 13 Nicotinamide adenine dinucleotide phosphate  (cytosol)
   Genes: (NZ_JADNLF010000002_1_3 and NZ_JADNLF010000005_1_185) or (NZ_JADNLF010000003_1_102 and NZ_JADNLF010000005_1_185 and NZ_JADNLF010000016_1_9) or (NZ_JADNLF010000002_1_3 and NZ_JADNLF010000003_1_102 and NZ_JADNLF010000005_1_185 and NZ_JADNLF010000016_1_9)